Organism: Bos taurus
Category: Metabolic
Propagated by homology from PW039820

Steps:
1. NADH + Dihydroxyacetone phosphate + Hydrogen Ion => NAD + Glycerol 3-phosphate; catalysed by Glycerol-3-phosphate dehydrogenase [NAD(+)], cytoplasmic (GPD1)
2. Anteisopentacosanoyl-CoA + Glycerol 3-phosphate => Coenzyme A + LPA(a-25:0/0:0); catalysed by Dihydroxyacetone phosphate acyltransferase (GNPAT)
3. Transport: LPA(a-25:0/0:0) [Mitochondrial Outer Membrane] => LPA(a-25:0/0:0) [Endoplasmic Reticulum Membrane]
4. LPA(a-25:0/0:0) + Heptadecanoyl-CoA => Coenzyme A + PA(a-25:0/17:0); catalysed by 1-acyl-sn-glycerol-3-phosphate acyltransferase alpha (AGPAT1)
5. Water + PA(a-25:0/17:0) => DG(a-25:0/17:0/0:0) + Phosphate; catalysed by Lipin 1 (LPIN1)
6. DG(a-25:0/17:0/0:0) + Stearoyl-CoA => Coenzyme A + TG(a-25:0/17:0/18:0); catalysed by Diacylglycerol O-acyltransferase 1 (DGAT1)

Linked pathways:
Glycolysis via Dihydroxyacetone phosphate

Proteins:
Glycerol-3-phosphate dehydrogenase [NAD(+)], cytoplasmic (GPD1, Q5EA88); Dihydroxyacetone phosphate acyltransferase (GNPAT, A4IF87); Lipin 1 (LPIN1, E1BPE8); Diacylglycerol O-acyltransferase 1 (DGAT1, Q8MK44); 1-acyl-sn-glycerol-3-phosphate acyltransferase alpha (AGPAT1, Q95JH2)

Metabolites:
Anteisopentacosanoyl-CoA; Coenzyme A; DG(a-25:0/17:0/0:0); Dihydroxyacetone phosphate; Glycerol 3-phosphate; Heptadecanoyl-CoA; Hydrogen Ion; LPA(a-25:0/0:0); NAD; NADH; PA(a-25:0/17:0); Phosphate; Stearoyl-CoA; TG(a-25:0/17:0/18:0); Water

Summary:
A triglyceride (TG, triacylglycerol, TAG, or triacylglyceride) is an ester derived from glycerol and three fatty acids. Triglycerides are the main constituents of body fat in humans and other animals, as well as vegetable fat. They are also present in the blood to enable the bidirectional transference of adipose fat and blood glucose from the liver, and are a major component of human skin oils (Wikipedia). De novo biosynthesis of triglycerides is also known as the phosphatidic acid pathway, and it is mainly associated with the liver and adipose tissue. All membrane-localized enzymes are coloured dark green in the image. First, dihydroxyacetone phosphate (or glycerone phosphate) from glycolysis is used by the cytosolic enzyme glycerol-3-phosphate dehydrogenase [NAD(+)] to synthesize sn-glycerol 3-phosphate. Second, the mitochondrial outer membrane enzyme glycerol-3-phosphate acyltransferase esterifies an acyl-group to the sn-1 position of sn-glycerol 3-phosphate to form 1-acyl-sn-glycerol 3-phosphate (lysophosphatidic acid or LPA). The next three steps are localized to the endoplasmic reticulum membrane. The enzyme 1-acyl-sn-glycerol-3-phosphate acyltransferase converts LPA into phosphatidic acid (1,2-diacyl-sn-glycerol 3-phosphate) by esterifying an acyl-group to the sn-2 position of the glycerol backbone. Next, magnesium-dependent phosphatidate phosphatase catalyzes the conversion of phosphatidic acid into diacylglycerol. Last, the enzyme diacylglycerol O-acyltransferase synthesizes triacylglycerol from diacylglycerol and a fatty acyl-CoA.

References:
PMID 8944226

Pathway: De Novo Triacylglycerol Biosynthesis TG(a-25:0/17:0/18:0) (SMP0110768, PW111811)